Biosynthesis of cofactors - Vibrio splendidus (part 1 of 2)
KEGG pathway vsl01240
Organism: Vibrio splendidus (Prokaryotes > Bacteria > other Gammaproteobacteria > Vibrio)
Derived from the reference map by orthology, which does not show that the pathway is active here.
Class: Pathway map

[Heme biosynthesis, plants and bacteria, glutamate => heme (module M00121, complete in this genome)]
1) L-Glutamate => L-Glutamyl-tRNA(Glu). tRNA(Glu) + L-Glutamate + ATP <=> L-Glutamyl-tRNA(Glu) + Diphosphate + AMP (R05578, EC 6.1.1.17). Catalysed by glutamyl-tRNA synthetase: gltX (LTQ54_04940).
2) L-Glutamyl-tRNA(Glu) => (S)-4-Amino-5-oxopentanoate. L-Glutamyl-tRNA(Glu) + NADPH + H+ <=> (S)-4-Amino-5-oxopentanoate + tRNA(Glu) + NADP+ (R04109, EC 1.2.1.70). Catalysed by glutamyl-tRNA reductase: hemA (LTQ54_05030).
3) (S)-4-Amino-5-oxopentanoate => 5-Aminolevulinate. 5-Aminolevulinate <=> (S)-4-Amino-5-oxopentanoate (R02272, EC 5.4.3.8). Catalysed by glutamate-1-semialdehyde 2,1-aminomutase: hemL (LTQ54_11670).
4) 5-Aminolevulinate => Porphobilinogen. 2 5-Aminolevulinate <=> Porphobilinogen + 2 H2O (R00036, EC 4.2.1.24). Catalysed by porphobilinogen synthase: hemB (LTQ54_08255).
5) Porphobilinogen => Hydroxymethylbilane. 4 Porphobilinogen + H2O <=> Hydroxymethylbilane + 4 Ammonia (R00084, EC 2.5.1.61). Catalysed by hydroxymethylbilane synthase: hemC (LTQ54_09190).
6) Hydroxymethylbilane => Uroporphyrinogen III. Hydroxymethylbilane <=> Uroporphyrinogen III + H2O (R03165, EC 4.2.1.75). Catalysed by uroporphyrinogen-III synthase: LTQ54_09185.
7) Uroporphyrinogen III => Coproporphyrinogen III. Uroporphyrinogen III <=> Coproporphyrinogen III + 4 CO2 (R03197, EC 4.1.1.37). Catalysed by uroporphyrinogen decarboxylase: hemE (LTQ54_09645).
8) Coproporphyrinogen III => Protoporphyrinogen IX. Coproporphyrinogen III + Oxygen <=> Protoporphyrinogen IX + 2 CO2 + 2 H2O (R03220, EC 1.3.3.3). Catalysed by coproporphyrinogen III oxidase: hemF (LTQ54_08560). Alternatively: Coproporphyrinogen III + 2 S-Adenosyl-L-methionine <=> Protoporphyrinogen IX + 2 CO2 + 2 L-Methionine + 2 5'-Deoxyadenosine (R06895, EC 1.3.98.3). Catalysed by oxygen-independent coproporphyrinogen III oxidase: hemN (LTQ54_08210).
9) Protoporphyrinogen IX => Protoporphyrin. Protoporphyrinogen IX + 3 Quinone <=> Protoporphyrin + 3 Hydroquinone (R09489, EC 1.3.5.3). Catalysed by menaquinone-dependent protoporphyrinogen oxidase: hemG (LTQ54_08920).
10) Protoporphyrin => Heme. Protoporphyrin + Fe2+ <=> Heme + 2 H+ (R00310, EC 4.98.1.1). Catalysed by protoporphyrin/coproporphyrin ferrochelatase: hemH (LTQ54_12960).

[Cobalamin biosynthesis, cobyrinate a,c-diamide => cobalamin (module M00122, complete in this genome)]
1) Cob(II)yrinate a,c diamide => Adenosyl cobyrinate a,c diamide. 2 ATP + 2 Cob(II)yrinate a,c diamide + [Reduced NADPH---hemoprotein reductase] <=> 2 Triphosphate + 2 Adenosyl cobyrinate a,c diamide + [Oxidized NADPH---hemoprotein reductase] (R12184, EC 2.5.1.17). Catalysed by cob(I)alamin adenosyltransferase: cobO (LTQ54_13825).
2) Adenosyl cobyrinate a,c diamide => Adenosyl cobyrinate hexaamide. Adenosyl cobyrinate a,c diamide + 4 L-Glutamine + 4 ATP + 4 H2O <=> Adenosyl cobyrinate hexaamide + 4 L-Glutamate + 4 Orthophosphate + 4 ADP (R05225, EC 6.3.5.10). Catalysed by adenosylcobyric acid synthase: LTQ54_20665.
3) Adenosyl cobyrinate hexaamide => Adenosyl cobinamide. ATP + Adenosyl cobyrinate hexaamide + (R)-1-Aminopropan-2-ol <=> ADP + Orthophosphate + Adenosyl cobinamide (R07302, EC 6.3.1.10). Catalysed by adenosylcobinamide-phosphate synthase: LTQ54_06380.
4) Adenosyl cobinamide => Adenosyl cobinamide phosphate. Adenosyl cobinamide + ATP <=> Adenosyl cobinamide phosphate + ADP (R05221, EC 2.7.1.156). Catalysed by adenosylcobinamide kinase / adenosylcobinamide-phosphate guanylyltransferase: cobU (LTQ54_01650). Alternatively: Adenosyl cobinamide + GTP <=> Adenosyl cobinamide phosphate + GDP (R06558, EC 2.7.1.156). Catalysed by adenosylcobinamide kinase / adenosylcobinamide-phosphate guanylyltransferase: cobU.
  Alternative to steps 3-4: Adenosyl cobyrinate hexaamide => Adenosyl cobinamide phosphate. Adenosyl cobyrinate hexaamide + D-1-Aminopropan-2-ol O-phosphate + ATP <=> Adenosyl cobinamide phosphate + ADP + Orthophosphate (R06529, EC 6.3.1.10). Catalysed by adenosylcobinamide-phosphate synthase: LTQ54_06380.
5) Adenosyl cobinamide phosphate => Adenosine-GDP-cobinamide. Adenosyl cobinamide phosphate + GTP <=> Adenosine-GDP-cobinamide + Diphosphate (R05222, EC 2.7.7.62). Catalysed by adenosylcobinamide kinase / adenosylcobinamide-phosphate guanylyltransferase: cobU.
6) New starting compound: Dimethylbenzimidazole => N1-(5-Phospho-alpha-D-ribosyl)-5,6-dimethylbenzimidazole. Nicotinate D-ribonucleotide + Dimethylbenzimidazole <=> Nicotinate + N1-(5-Phospho-alpha-D-ribosyl)-5,6-dimethylbenzimidazole + H+ (R04148, EC 2.4.2.21). Catalysed by nicotinate-nucleotide--dimethylbenzimidazole phosphoribosyltransferase: cobT (LTQ54_01660).
7) N1-(5-Phospho-alpha-D-ribosyl)-5,6-dimethylbenzimidazole => alpha-Ribazole. N1-(5-Phospho-alpha-D-ribosyl)-5,6-dimethylbenzimidazole + H2O <=> alpha-Ribazole + Orthophosphate (R04594, EC 3.1.3.73). Catalysed by alpha-ribazole phosphatase: LTQ54_01645.
8) Adenosine-GDP-cobinamide + alpha-Ribazole => Cobamide coenzyme. Cobamide coenzyme + GMP <=> Adenosine-GDP-cobinamide + alpha-Ribazole (R05223, EC 2.7.8.26). Catalysed by adenosylcobinamide-GDP ribazoletransferase: LTQ54_01655.

[Riboflavin biosynthesis, plants and bacteria, GTP => riboflavin/FMN/FAD (module M00125, complete in this genome)]
1) GTP => 2,5-Diamino-6-(5-phospho-D-ribosylamino)pyrimidin-4(3H)-one. GTP + 4 H2O <=> Formate + 2,5-Diamino-6-(5-phospho-D-ribosylamino)pyrimidin-4(3H)-one + 2 Orthophosphate (R00425, EC 3.5.4.25). Catalysed by GTP cyclohydrolase II: LTQ54_14940, LTQ54_16785; 3,4-dihydroxy 2-butanone 4-phosphate synthase / GTP cyclohydrolase II: LTQ54_12255.
2) 2,5-Diamino-6-(5-phospho-D-ribosylamino)pyrimidin-4(3H)-one => 5-Amino-6-(5'-phosphoribosylamino)uracil. 2,5-Diamino-6-(5-phospho-D-ribosylamino)pyrimidin-4(3H)-one + H2O <=> 5-Amino-6-(5'-phosphoribosylamino)uracil + Ammonia (R03459, EC 3.5.4.26). Catalysed by diaminohydroxyphosphoribosylaminopyrimidine deaminase / 5-amino-6-(5-phosphoribosylamino)uracil reductase: ribD (LTQ54_12245).
3) 5-Amino-6-(5'-phosphoribosylamino)uracil => 5-Amino-6-(5'-phospho-D-ribitylamino)uracil. 5-Amino-6-(5'-phospho-D-ribitylamino)uracil + NADP+ <=> 5-Amino-6-(5'-phosphoribosylamino)uracil + NADPH + H+ (R03458, EC 1.1.1.193). Catalysed by diaminohydroxyphosphoribosylaminopyrimidine deaminase / 5-amino-6-(5-phosphoribosylamino)uracil reductase: ribD.
4) 5-Amino-6-(5'-phospho-D-ribitylamino)uracil => 5-Amino-6-(1-D-ribitylamino)uracil. 5-Amino-6-(5'-phospho-D-ribitylamino)uracil + H2O <=> 5-Amino-6-(1-D-ribitylamino)uracil + Orthophosphate (R07280, EC 3.1.3.104). Catalysed by FMN hydrolase / 5-amino-6-(5-phospho-D-ribitylamino)uracil phosphatase: yigB (LTQ54_09230).
5) New starting compound: D-Ribulose 5-phosphate => L-3,4-Dihydroxybutan-2-one 4-phosphate. D-Ribulose 5-phosphate <=> L-3,4-Dihydroxybutan-2-one 4-phosphate + Formate (R07281, EC 4.1.99.12). Catalysed by 3,4-dihydroxy 2-butanone 4-phosphate synthase: ribB (LTQ54_18340); 3,4-dihydroxy 2-butanone 4-phosphate synthase / GTP cyclohydrolase II: LTQ54_12255.
6) 5-Amino-6-(1-D-ribitylamino)uracil + L-3,4-Dihydroxybutan-2-one 4-phosphate => 6,7-Dimethyl-8-(D-ribityl)lumazine. 5-Amino-6-(1-D-ribitylamino)uracil + L-3,4-Dihydroxybutan-2-one 4-phosphate <=> 6,7-Dimethyl-8-(D-ribityl)lumazine + 2 H2O + Orthophosphate (R04457, EC 2.5.1.78). Catalysed by 6,7-dimethyl-8-ribityllumazine synthase: ribE (LTQ54_12260).
7) 6,7-Dimethyl-8-(D-ribityl)lumazine => Riboflavin. 2 6,7-Dimethyl-8-(D-ribityl)lumazine <=> Riboflavin + 5-Amino-6-(1-D-ribitylamino)uracil (R00066, EC 2.5.1.9). Catalysed by riboflavin synthase: LTQ54_00580, LTQ54_12250.
8) Riboflavin => FMN. ATP + Riboflavin <=> ADP + FMN (R00549, EC 2.7.1.26). Catalysed by riboflavin kinase / FMN adenylyltransferase: ribF (LTQ54_06135).
9) FMN => FAD. ATP + FMN <=> Diphosphate + FAD (R00161, EC 2.7.7.2). Catalysed by riboflavin kinase / FMN adenylyltransferase: ribF.

[Menaquinone biosynthesis, chorismate (+ polyprenyl-PP) => menaquinol (module M00116, complete in this genome)]
1) Chorismate <=> Isochorismate (R01717, EC 5.4.4.2). Catalysed by menaquinone-specific isochorismate synthase: LTQ54_04285.
2) Isochorismate => 2-Succinyl-5-enolpyruvyl-6-hydroxy-3-cyclohexene-1-carboxylate. Isochorismate + 2-Oxoglutarate <=> 2-Succinyl-5-enolpyruvyl-6-hydroxy-3-cyclohexene-1-carboxylate + CO2 (R08165, EC 2.2.1.9). Catalysed by 2-succinyl-5-enolpyruvyl-6-hydroxy-3-cyclohexene-1-carboxylate synthase: menD (LTQ54_04280).
3) 2-Succinyl-5-enolpyruvyl-6-hydroxy-3-cyclohexene-1-carboxylate => (1R,6R)-6-Hydroxy-2-succinylcyclohexa-2,4-diene-1-carboxylate. 2-Succinyl-5-enolpyruvyl-6-hydroxy-3-cyclohexene-1-carboxylate <=> (1R,6R)-6-Hydroxy-2-succinylcyclohexa-2,4-diene-1-carboxylate + Pyruvate (R08166, EC 4.2.99.20). Catalysed by 2-succinyl-6-hydroxy-2,4-cyclohexadiene-1-carboxylate synthase: menH (LTQ54_04275).
4) (1R,6R)-6-Hydroxy-2-succinylcyclohexa-2,4-diene-1-carboxylate => 2-Succinylbenzoate. 2-Succinylbenzoate + H2O <=> (1R,6R)-6-Hydroxy-2-succinylcyclohexa-2,4-diene-1-carboxylate (R04031, EC 4.2.1.113). Catalysed by o-succinylbenzoate synthase: menC (LTQ54_04265).
5) 2-Succinylbenzoate => 2-Succinylbenzoyl-CoA. ATP + 2-Succinylbenzoate + CoA <=> AMP + Diphosphate + 2-Succinylbenzoyl-CoA (R04030, EC 6.2.1.26). Catalysed by o-succinylbenzoate---CoA ligase: menE (LTQ54_04260).
6) 2-Succinylbenzoyl-CoA => 1,4-Dihydroxy-2-naphthoyl-CoA. 2-Succinylbenzoyl-CoA <=> 1,4-Dihydroxy-2-naphthoyl-CoA + H2O (R07263, EC 4.1.3.36). Catalysed by naphthoate synthase: menB (LTQ54_04270).
7) 1,4-Dihydroxy-2-naphthoyl-CoA => 1,4-Dihydroxy-2-naphthoate. 1,4-Dihydroxy-2-naphthoyl-CoA + H2O <=> 1,4-Dihydroxy-2-naphthoate + CoA (R07262, EC 3.1.2.28). Catalysed by 1,4-dihydroxy-2-naphthoyl-CoA hydrolase: LTQ54_20925.
8) 1,4-Dihydroxy-2-naphthoate + all-trans-Polyprenyl diphosphate => Demethylmenaquinol. all-trans-Polyprenyl diphosphate + 1,4-Dihydroxy-2-naphthoate <=> Demethylmenaquinol + Diphosphate + CO2 (R10757, EC 2.5.1.74). Catalysed by 1,4-dihydroxy-2-naphthoate polyprenyltransferase: LTQ54_09910.
9) Demethylmenaquinol => Menaquinol. Demethylmenaquinol + S-Adenosyl-L-methionine <=> Menaquinol + S-Adenosyl-L-homocysteine (R09736, EC 2.1.1.163). Catalysed by demethylmenaquinone methyltransferase / 2-methoxy-6-polyprenyl-1,4-benzoquinol methylase: ubiE (LTQ54_08290).

[Ubiquinone biosynthesis, prokaryotes, chorismate (+ polyprenyl-PP) => ubiquinol (module M00117, complete in this genome)]
1) Chorismate <=> 4-Hydroxybenzoate. 4-Hydroxybenzoate + Pyruvate <=> Chorismate (R01302, EC 4.1.3.40). Catalysed by chorismate lyase: LTQ54_09375.
2) 4-Hydroxybenzoate + all-trans-Polyprenyl diphosphate => 4-Hydroxy-3-polyprenylbenzoate. all-trans-Polyprenyl diphosphate + 4-Hydroxybenzoate <=> 4-Hydroxy-3-polyprenylbenzoate + Diphosphate (R05000, EC 2.5.1.39). Catalysed by 4-hydroxybenzoate polyprenyltransferase: ubiA (LTQ54_09380).
3) 4-Hydroxy-3-polyprenylbenzoate => 2-Polyprenylphenol. 2-Polyprenylphenol + CO2 <=> 4-Hydroxy-3-polyprenylbenzoate (R04985, EC 4.1.1.98). Catalysed by 4-hydroxy-3-polyprenylbenzoate decarboxylase: ubiD (LTQ54_09115); flavin prenyltransferase: LTQ54_10560.
4) 2-Polyprenylphenol => 2-Polyprenyl-6-hydroxyphenol. 2-Polyprenylphenol + NADPH + H+ + Oxygen <=> 2-Polyprenyl-6-hydroxyphenol + NADP+ + H2O (R08768, EC 1.14.13.240). Catalysed by 2-polyprenylphenol 6-hydroxylase: LTQ54_11110.
5) 2-Polyprenyl-6-hydroxyphenol => 2-Polyprenyl-6-methoxyphenol. 2-Polyprenyl-6-hydroxyphenol + S-Adenosyl-L-methionine <=> 2-Polyprenyl-6-methoxyphenol + S-Adenosyl-L-homocysteine (R08769, EC 2.1.1.222). Catalysed by 2-polyprenyl-6-hydroxyphenyl methylase / 3-demethylubiquinone-9 3-methyltransferase: ubiG (LTQ54_14880).
6) 2-Polyprenyl-6-methoxyphenol => 2-Methoxy-6-all-trans-polyprenyl-1,4-benzoquinol. 2-Polyprenyl-6-methoxyphenol + Oxygen <=> 2-Methoxy-6-all-trans-polyprenyl-1,4-benzoquinol + H2O (R12658, EC 1.14.13.-). Catalysed by 2-octaprenyl-6-methoxyphenol hydroxylase: ubiH (LTQ54_11105).
7) 2-Methoxy-6-all-trans-polyprenyl-1,4-benzoquinol => 5-Methoxy-2-methyl-3-(all-trans-polyprenyl)benzene-1,4-diol. S-Adenosyl-L-methionine + 2-Methoxy-6-all-trans-polyprenyl-1,4-benzoquinol <=> S-Adenosyl-L-homocysteine + 5-Methoxy-2-methyl-3-(all-trans-polyprenyl)benzene-1,4-diol (R09737, EC 2.1.1.201). Catalysed by demethylmenaquinone methyltransferase / 2-methoxy-6-polyprenyl-1,4-benzoquinol methylase: ubiE.
8) 5-Methoxy-2-methyl-3-(all-trans-polyprenyl)benzene-1,4-diol => 3-Demethylubiquinol. 5-Methoxy-2-methyl-3-(all-trans-polyprenyl)benzene-1,4-diol + Reduced acceptor + Oxygen <=> 3-Demethylubiquinol + Acceptor + H2O (R12067, EC 1.14.99.60). Catalysed by 3-demethoxyubiquinol 3-hydroxylase: LTQ54_05160.
9) 3-Demethylubiquinol => Ubiquinol. S-Adenosyl-L-methionine + 3-Demethylubiquinol <=> S-Adenosyl-L-homocysteine + Ubiquinol (R12657, EC 2.1.1.64). Catalysed by 2-polyprenyl-6-hydroxyphenyl methylase / 3-demethylubiquinone-9 3-methyltransferase: ubiG.

[Tetrahydrofolate biosynthesis, GTP => THF (module M00126, complete in this genome)]
1) GTP => Formamidopyrimidine nucleoside triphosphate. GTP + H2O <=> Formamidopyrimidine nucleoside triphosphate (R00428, EC 3.5.4.16). Catalysed by GTP cyclohydrolase IA: folE (LTQ54_02145), folE (LTQ54_19525).
2) Formamidopyrimidine nucleoside triphosphate => 2,5-Diaminopyrimidine nucleoside triphosphate. Formamidopyrimidine nucleoside triphosphate + H2O <=> 2,5-Diaminopyrimidine nucleoside triphosphate + Formate (R05046, EC 3.5.4.16). Catalysed by GTP cyclohydrolase IA: folE.
3) 2,5-Diaminopyrimidine nucleoside triphosphate <=> 2,5-Diamino-6-(5'-triphosphoryl-3',4'-trihydroxy-2'-oxopentyl)-amino-4-oxopyrimidine (R05048, EC 3.5.4.16). Catalysed by GTP cyclohydrolase IA: folE.
4) 2,5-Diamino-6-(5'-triphosphoryl-3',4'-trihydroxy-2'-oxopentyl)-amino-4-oxopyrimidine => 7,8-Dihydroneopterin 3'-triphosphate. 7,8-Dihydroneopterin 3'-triphosphate + H2O <=> 2,5-Diamino-6-(5'-triphosphoryl-3',4'-trihydroxy-2'-oxopentyl)-amino-4-oxopyrimidine (R04639, EC 3.5.4.16). Catalysed by GTP cyclohydrolase IA: folE.
5) 7,8-Dihydroneopterin 3'-triphosphate => Dihydroneopterin phosphate. 7,8-Dihydroneopterin 3'-triphosphate + H2O <=> Dihydroneopterin phosphate + Diphosphate (R04638, EC 3.6.1.67). Catalysed by dihydroneopterin triphosphate diphosphatase: LTQ54_01040, LTQ54_23025.
6) Dihydroneopterin phosphate => 7,8-Dihydroneopterin. Reaction R04621. No gene is listed for this step.
  Alternative to steps 5-6: 7,8-Dihydroneopterin 3'-triphosphate => 7,8-Dihydroneopterin. 7,8-Dihydroneopterin 3'-triphosphate + 3 H2O <=> 7,8-Dihydroneopterin + 3 Orthophosphate (R04620, EC 3.1.3.1). Catalysed by alkaline phosphatase: LTQ54_13390.
7) 7,8-Dihydroneopterin => 6-(Hydroxymethyl)-7,8-dihydropterin. 7,8-Dihydroneopterin <=> Glycolaldehyde + 6-(Hydroxymethyl)-7,8-dihydropterin (R03504, EC 4.1.2.25). Catalysed by 7,8-dihydroneopterin aldolase/epimerase/oxygenase: folB (LTQ54_06690).
8) 6-(Hydroxymethyl)-7,8-dihydropterin => 6-Hydroxymethyl-7,8-dihydropterin diphosphate. ATP + 6-(Hydroxymethyl)-7,8-dihydropterin <=> AMP + 6-Hydroxymethyl-7,8-dihydropterin diphosphate (R03503, EC 2.7.6.3). Catalysed by 2-amino-4-hydroxy-6-hydroxymethyldihydropteridine diphosphokinase: folK (LTQ54_02135), folK (LTQ54_06685), folK (LTQ54_11530).
9) From the product of step 7: 6-(Hydroxymethyl)-7,8-dihydropterin => Dihydropteroate. 6-(Hydroxymethyl)-7,8-dihydropterin + 4-Aminobenzoate <=> Dihydropteroate + H2O (R03066, EC 2.5.1.15). Catalysed by dihydropteroate synthase: folP (LTQ54_11735).
10) From the product of step 8: 6-Hydroxymethyl-7,8-dihydropterin diphosphate => Dihydropteroate. 6-Hydroxymethyl-7,8-dihydropterin diphosphate + 4-Aminobenzoate <=> Diphosphate + Dihydropteroate (R03067, EC 2.5.1.15). Catalysed by dihydropteroate synthase: folP.
11) Dihydropteroate => Dihydrofolate. ATP + Dihydropteroate + L-Glutamate <=> ADP + Orthophosphate + Dihydrofolate (R02237, EC 6.3.2.12, 6.3.2.17). Catalysed by dihydrofolate synthase / folylpolyglutamate synthase: folC (LTQ54_13315).
12) Dihydrofolate <=> Tetrahydrofolate. Tetrahydrofolate + NAD+ <=> Dihydrofolate + NADH + H+ (R00936, EC 1.5.1.3). Catalysed by dihydrofolate reductase: folA (LTQ54_06875). Alternatively: Tetrahydrofolate + NADP+ <=> Dihydrofolate + NADPH + H+ (R00939, EC 1.5.1.3). Catalysed by dihydrofolate reductase: folA.

[Thiamine biosynthesis, prokaryotes, AIR (+ DXP/tyrosine) => TMP/TPP (module M00127, complete in this genome)]
1) Sulfur-carrier protein => Adenylyl-[sulfur-carrier protein]. Sulfur-carrier protein + ATP <=> Adenylyl-[sulfur-carrier protein] + Diphosphate (R07459, EC 2.7.7.73). Catalysed by sulfur carrier protein ThiS adenylyltransferase: LTQ54_08985.
2) Adenylyl-[sulfur-carrier protein] => Thiocarboxy-[sulfur-carrier protein]. [Enzyme]-S-sulfanylcysteine + Adenylyl-[sulfur-carrier protein] + Reduced acceptor <=> AMP + Thiocarboxy-[sulfur-carrier protein] + [Enzyme]-cysteine + Acceptor (R07461, EC 2.8.1.4). Catalysed by tRNA uracil 4-sulfurtransferase: thiI (LTQ54_12310).
3) New starting compound: L-Tyrosine => Iminoglycine. L-Tyrosine + S-Adenosyl-L-methionine + Reduced acceptor <=> Iminoglycine + 4-Cresol + 5'-Deoxyadenosine + L-Methionine + Acceptor (R10246, EC 4.1.99.19). Catalysed by 2-iminoacetate synthase: thiH (LTQ54_09000).
4) 1-Deoxy-D-xylulose 5-phosphate + Iminoglycine + Thiocarboxy-[sulfur-carrier protein] => 2-[(2R,5Z)-2-Carboxy-4-methylthiazol-5(2H)-ylidene]ethyl phosphate. 1-Deoxy-D-xylulose 5-phosphate + Iminoglycine + Thiocarboxy-[sulfur-carrier protein] <=> 2-[(2R,5Z)-2-Carboxy-4-methylthiazol-5(2H)-ylidene]ethyl phosphate + Sulfur-carrier protein + 2 H2O (R10247, EC 2.8.1.10). Catalysed by thiazole synthase: LTQ54_08995.
5) 2-[(2R,5Z)-2-Carboxy-4-methylthiazol-5(2H)-ylidene]ethyl phosphate => 2-(2-Carboxy-4-methylthiazol-5-yl)ethyl phosphate. Reaction R09977. No gene is listed for this step.
6) New starting compound: Aminoimidazole ribotide => 4-Amino-2-methyl-5-(phosphooxymethyl)pyrimidine. Aminoimidazole ribotide + S-Adenosyl-L-methionine <=> 4-Amino-2-methyl-5-(phosphooxymethyl)pyrimidine + 5'-Deoxyadenosine + L-Methionine + Formate + CO (R03472, EC 4.1.99.17). Catalysed by phosphomethylpyrimidine synthase: thiC (LTQ54_08975).
7) 4-Amino-2-methyl-5-(phosphooxymethyl)pyrimidine => 4-Amino-5-hydroxymethyl-2-methylpyrimidine diphosphate. ATP + 4-Amino-2-methyl-5-(phosphooxymethyl)pyrimidine <=> ADP + 4-Amino-5-hydroxymethyl-2-methylpyrimidine diphosphate (R04509, EC 2.7.4.7). Catalysed by hydroxymethylpyrimidine/phosphomethylpyrimidine kinase: thiD (LTQ54_19270).
8) 4-Amino-5-hydroxymethyl-2-methylpyrimidine diphosphate + 2-(2-Carboxy-4-methylthiazol-5-yl)ethyl phosphate => Thiamin monophosphate. 4-Amino-5-hydroxymethyl-2-methylpyrimidine diphosphate + 2-(2-Carboxy-4-methylthiazol-5-yl)ethyl phosphate <=> Thiamin monophosphate + Diphosphate + CO2 (R10712, EC 2.5.1.3). Catalysed by thiamine-phosphate pyrophosphorylase: LTQ54_08980, thiE (LTQ54_19305).
9) Thiamin monophosphate => Thiamin diphosphate. ATP + Thiamin monophosphate <=> ADP + Thiamin diphosphate (R00617, EC 2.7.4.16). Catalysed by thiamine-monophosphate kinase: thiL (LTQ54_12270).

[Ubiquinone biosynthesis, O2-independent, prokaryotes, chorismate (+ polyprenyl-PP) => ubiquinol (module M00989, complete in this genome)]
1) Chorismate <=> 4-Hydroxybenzoate. Reaction R01302 (LTQ54_09375), as in step 1 of module M00117.
2) 4-Hydroxybenzoate + all-trans-Polyprenyl diphosphate => 4-Hydroxy-3-polyprenylbenzoate. Reaction R05000 (ubiA), as in step 2 of module M00117.
3) 4-Hydroxy-3-polyprenylbenzoate => 2-Polyprenylphenol. Reaction R04985 (ubiD, LTQ54_10560), as in step 3 of module M00117.
4) 2-Polyprenylphenol => 2-Polyprenyl-6-hydroxyphenol. 2-Polyprenylphenol + Prephenate + Acceptor <=> 2-Polyprenyl-6-hydroxyphenol + Phenylpyruvate + CO2 + Reduced acceptor (R13439, EC 1.97.1.15). Catalysed by 2-(all-trans-polyprenyl)phenol 6-hydroxylase (prephenate) UbiU: LTQ54_11815; 2-(all-trans-polyprenyl)phenol 6-hydroxylase (prephenate) UbiV: LTQ54_11810.
5) 2-Polyprenyl-6-hydroxyphenol => 2-Polyprenyl-6-methoxyphenol. Reaction R08769 (ubiG), as in step 5 of module M00117.
6) 2-Polyprenyl-6-methoxyphenol => 2-Methoxy-6-all-trans-polyprenyl-1,4-benzoquinol. 2-Polyprenyl-6-methoxyphenol + Prephenate + Acceptor <=> 2-Methoxy-6-all-trans-polyprenyl-1,4-benzoquinol + Phenylpyruvate + CO2 + Reduced acceptor (R13440, EC 1.97.1.15). Catalysed by 2-(all-trans-polyprenyl)phenol 6-hydroxylase (prephenate) UbiU: LTQ54_11815; 2-(all-trans-polyprenyl)phenol 6-hydroxylase (prephenate) UbiV: LTQ54_11810.
7) 2-Methoxy-6-all-trans-polyprenyl-1,4-benzoquinol => 5-Methoxy-2-methyl-3-(all-trans-polyprenyl)benzene-1,4-diol. Reaction R09737 (ubiE), as in step 7 of module M00117.
8) 5-Methoxy-2-methyl-3-(all-trans-polyprenyl)benzene-1,4-diol => 3-Demethylubiquinol. 5-Methoxy-2-methyl-3-(all-trans-polyprenyl)benzene-1,4-diol + Prephenate + Acceptor <=> 3-Demethylubiquinol + Phenylpyruvate + CO2 + Reduced acceptor (R13441, EC 1.97.1.15). Catalysed by 2-(all-trans-polyprenyl)phenol 6-hydroxylase (prephenate) UbiU: LTQ54_11815; 2-(all-trans-polyprenyl)phenol 6-hydroxylase (prephenate) UbiV: LTQ54_11810.
9) 3-Demethylubiquinol => Ubiquinol. Reaction R12657 (ubiG), as in step 9 of module M00117.

[Pyridoxal phosphate biosynthesis, erythrose-4P => pyridoxal-P (module M00124, complete in this genome)]
1) D-Erythrose 4-phosphate <=> 4-Phospho-D-erythronate. D-Erythrose 4-phosphate + NAD+ + H2O <=> 4-Phospho-D-erythronate + NADH + H+ (R01825, EC 1.2.1.72). Catalysed by D-erythrose 4-phosphate dehydrogenase: epd (LTQ54_11040).
2) 4-Phospho-D-erythronate <=> 2-Oxo-3-hydroxy-4-phosphobutanoate. 4-Phospho-D-erythronate + NAD+ <=> 2-Oxo-3-hydroxy-4-phosphobutanoate + NADH + H+ (R04210, EC 1.1.1.290). Catalysed by erythronate-4-phosphate dehydrogenase: LTQ54_13290.
3) 2-Oxo-3-hydroxy-4-phosphobutanoate <=> O-Phospho-4-hydroxy-L-threonine. O-Phospho-4-hydroxy-L-threonine + 2-Oxoglutarate <=> 2-Oxo-3-hydroxy-4-phosphobutanoate + L-Glutamate (R05085, EC 2.6.1.52). Catalysed by phosphoserine aminotransferase: serC (LTQ54_02520).
4) O-Phospho-4-hydroxy-L-threonine => 2-Amino-3-oxo-4-phosphonooxybutyrate. O-Phospho-4-hydroxy-L-threonine + NAD+ <=> 2-Amino-3-oxo-4-phosphonooxybutyrate + NADH + H+ (R05681, EC 1.1.1.262). Catalysed by 4-hydroxythreonine-4-phosphate dehydrogenase: pdxA (LTQ54_06855).
5) 2-Amino-3-oxo-4-phosphonooxybutyrate => 3-Amino-2-oxopropyl phosphate. 2-Amino-3-oxo-4-phosphonooxybutyrate <=> 3-Amino-2-oxopropyl phosphate + CO2 (R07406, EC 1.1.1.262). Catalysed by 4-hydroxythreonine-4-phosphate dehydrogenase: pdxA.
6) 3-Amino-2-oxopropyl phosphate => Pyridoxine phosphate. 3-Amino-2-oxopropyl phosphate + 1-Deoxy-D-xylulose 5-phosphate <=> Pyridoxine phosphate + Orthophosphate + 2 H2O (R05838, EC 2.6.99.2). Catalysed by pyridoxine 5-phosphate synthase: pdxJ (LTQ54_11185).
7) Pyridoxine phosphate => Pyridoxal phosphate. Pyridoxine phosphate + Oxygen <=> Hydrogen peroxide + Pyridoxal phosphate (R00278, EC 1.4.3.5). Catalysed by pyridoxamine 5'-phosphate oxidase: pdxH (LTQ54_16705).

[De novo pyrimidine biosynthesis, glutamine (+ PRPP) => UMP (module M00051, complete in this genome)]
1) L-Glutamine => Carbamoyl phosphate. 2 ATP + L-Glutamine + HCO3- + H2O <=> 2 ADP + Orthophosphate + L-Glutamate + Carbamoyl phosphate (R00575, EC 6.3.5.5). Catalysed by carbamoyl-phosphate synthase large subunit: carB (LTQ54_06410); carbamoyl-phosphate synthase small subunit: carA (LTQ54_06415).
